AGORA2 Escherichia coli KTE102: Others
Organism: Escherichia coli KTE102
5 reactions and 6 genes.

1. 2,3-dihydroxybenzoate adenylate synthase, EC 2.7.7.58
   2,3-Dihydroxybenzoate + ATP + proton => (2,3-Dihydroxybenzoyl)adenylate + Diphosphate  (cytosol)
   Genes: A1WO_RS13255

2. Protein arginine iminohydrolase
   L-Arginyl-Protein + Water + proton <=> Ammonium + Protein L-citrulline  (cytosol)
   Genes: A1WO_RS13855

3. NADPH protein-disulfide oxidoreductase
   Nicotinamide adenine dinucleotide phosphate + Protein dithiol <=> proton + Nicotinamide adenine dinucleotide phosphate - reduced + Protein disulfide  (cytosol)
   Genes: A1WO_RS17320

4. triphosphoribosyl-dephospho-CoA synthase
   ATP + Dephospho-CoA + proton <=> Adenine + 2-(5-triphosphoribosyl)-3-dephospho-CoA  (cytosol)
   Genes: A1WO_RS03805 or WP_001295473.1

5. Peptide-methionine thioredoxin-disulfide S-oxidoreductase
   Water + Peptide-L-methionine + Oxidized thioredoxin <=> Peptide-L-methionine (R)-S-oxide + Reduced thioredoxin  (cytosol)
   Genes: A1WO_RS07650